Cardiolipin Biosynthesis CL(i-14:0/i-12:0/i-16:0/a-17:0)[rac] (SMP0377717)

Organism: Homo sapiens
Category: Metabolite Pathway / Metabolic

Description:
Cardiolipin (CL) is an important component of the inner mitochondrial membrane where it constitutes about 20% of the total lipid composition. It is essential for the optimal function of numerous enzymes that are involved in mitochondrial energy metabolism (Wikipedia). Cardiolipin biosynthesis occurs mainly in the mitochondria, but there also exists an alternative synthesis route for CDP-diacylglycerol that takes place in the endoplasmic reticulum. This second route may supplement this pathway. All membrane-localized enzymes are coloured dark green in the image. First, dihydroxyacetone phosphate (or glycerone phosphate) from glycolysis is used by the cytosolic enzyme glycerol-3-phosphate dehydrogenase [NAD(+)] to synthesize sn-glycerol 3-phosphate. Second, the mitochondrial outer membrane enzyme glycerol-3-phosphate acyltransferase esterifies an acyl-group to the sn-1 position of sn-glycerol 3-phosphate to form 1-acyl-sn-glycerol 3-phosphate (lysophosphatidic acid or LPA). Third, the enzyme 1-acyl-sn-glycerol-3-phosphate acyltransferase converts LPA into phosphatidic acid (PA or 1,2-diacyl-sn-glycerol 3-phosphate) by esterifying an acyl-group to the sn-2 position of the glycerol backbone. PA is then transferred to the inner mitochondrial membrane to continue cardiolipin synthesis. Fourth, magnesium-dependent phosphatidate cytidylyltransferase catalyzes the conversion of PA into CDP-diacylglycerol. Fifth, CDP-diacylglycerol--glycerol-3-phosphate 3-phosphatidyltransferase synthesizes phosphatidylglycerophosphate (PGP). Sixth, phosphatidylglycerophosphatase and protein-tyrosine phosphatase dephosphorylates PGP to form phosphatidylglycerol (PG). Last, cardiolipin synthase catalyzes the synthesis of cardiolipin by transferring a phosphatidyl group from a second CDP-diacylglycerol to PG. It requires a divalent metal cation cofactor.

Reactions among these elements:
1. Dihydroxyacetone phosphate + NADH => Glycerol 3-phosphate + NAD; catalysed by Glycerol-3-phosphate dehydrogenase [NAD(+)], cytoplasmic (GPD1)
2. Isotetradecanoyl-CoA + Glycerol 3-phosphate => Coenzyme A + LysoPA(i-14:0/0:0); catalysed by Glycerol-3-phosphate acyltransferase (GPAM)
3. LysoPA(i-14:0/0:0) + Isododecanoyl-CoA => PA(i-14:0/i-12:0) + Coenzyme A; catalysed by 1-Acyl-sn-glycerol-3-phosphate acyltransferase epsilon (AGPAT5)
4. Cytidine triphosphate + PA(i-14:0/i-12:0) => Pyrophosphate + CDP-DG(i-14:0/i-12:0); catalysed by Phosphatidate cytidylyltransferase 2 (CDS2)
5. CDP-DG(i-14:0/i-12:0) + Glycerol 3-phosphate => PGP(i-14:0/i-12:0) + Cytidine monophosphate; catalysed by CDP-diacylglycerol--glycerol-3-phosphate 3-phosphatidyltransferase, mitochondrial (PGS1)

Proteins:
Glycerol-3-phosphate dehydrogenase [NAD(+)], cytoplasmic (GPD1, P21695); 1-Acyl-sn-glycerol-3-phosphate acyltransferase epsilon (AGPAT5, Q9NUQ2); Phosphatidate cytidylyltransferase 2 (CDS2, O95674); CDP-diacylglycerol--glycerol-3-phosphate 3-phosphatidyltransferase, mitochondrial (PGS1, Q32NB8); Phosphatidylglycerophosphatase and protein-tyrosine phosphatase 1 (PTPMT1, Q8WUK0); Cardiolipin synthase (CRLS1, Q9UJA2); Glycerol-3-phosphate acyltransferase

Genes in the diagram:
GPAM

Metabolites:
CDP-DG(i-14:0/i-12:0); CDP-DG(i-16:0/a-17:0); Coenzyme A; Cytidine monophosphate; Cytidine triphosphate; Dihydroxyacetone phosphate; Glycerol 3-phosphate; Hydrogen Ion; Isododecanoyl-CoA; Isotetradecanoyl-CoA; LysoPA(i-14:0/0:0); NAD; NADH; PA(i-14:0/i-12:0); PG(16:0/16:0); PGP(i-14:0/i-12:0); Phosphate; Pyrophosphate; Water

References:
PMID 16678169, PMID 21173190, PMID 22409430, PMID 18238778, PMID 16460752, PMID 24549054, PMID 7772607, PMID 14702039, PMID 17974005